A KEGG organism pathway
Organism: Candidatus Phytoplasma luffae (Prokaryotes > Bacteria > Mycoplasmatota > Phytoplasma)
The steps and any description are KEGG's general ones. This genome's genes are matched to them by orthology.

[Reactions]
* L-Glutamate <=> L-Glutamyl-tRNA(Glu). tRNA(Glu) + L-Glutamate + ATP <=> L-Glutamyl-tRNA(Glu) + Diphosphate + AMP (R05578, EC 6.1.1.17). Catalysed by glutamyl-tRNA synthetase: gltX (LFWB_2880).
* Glycine <=> L-Serine. 5,10-Methylenetetrahydrofolate + Glycine + H2O <=> Tetrahydrofolate + L-Serine (R00945, EC 2.1.2.1). Catalysed by glycine hydroxymethyltransferase: glyA (LFWB_6610).
* Glycine <=> Ammonia. Glycine + Tetrahydrofolate + NAD+ <=> 5,10-Methylenetetrahydrofolate + Ammonia + CO2 + NADH + H+ (R01221, EC 1.4.1.27). Catalysed by dihydrolipoyl dehydrogenase: pdhD (LFWB_0820).
* Anthraniloyl-CoA <=> 2-Methylquinolin-4-ol. Anthraniloyl-CoA + 2 Malonyl-CoA <=> 2-Methylquinolin-4-ol + 3 CO2 + 3 CoA (R12049, EC 2.3.1.-). Catalysed by acyl carrier protein: acpP (LFWB_2010).
* L-Methionine <=> S-Adenosyl-L-methionine. Orthophosphate + Diphosphate + S-Adenosyl-L-methionine <=> ATP + L-Methionine + H2O (R00177, EC 2.5.1.6). Catalysed by S-adenosylmethionine synthetase: metK (LFWB_2610).
* Pyruvate <=> Phosphoenolpyruvate. ATP + Pyruvate <=> ADP + Phosphoenolpyruvate (R00200, EC 2.7.1.40). Catalysed by pyruvate kinase: pyk (LFWB_5980).
* Pyruvate <=> Acetyl-CoA. Pyruvate + CoA + NAD+ <=> Acetyl-CoA + CO2 + NADH + H+ (R00209, EC 1.2.1.104). Catalysed by pyruvate dehydrogenase E1 component subunit alpha: pdhA (LFWB_0780); pyruvate dehydrogenase E1 component subunit beta: pdhB (LFWB_0790); dihydrolipoyl dehydrogenase: pdhD; pyruvate dehydrogenase E2 component (dihydrolipoyllysine-residue acetyltransferase): pdhC (LFWB_0810).
* Dimethylallyl diphosphate <=> tRNA containing 6-isopentenyladenosine. Dimethylallyl diphosphate + tRNA adenine <=> Diphosphate + tRNA containing 6-isopentenyladenosine (R01122, EC 2.5.1.75). Catalysed by tRNA dimethylallyltransferase: miaA (LFWB_3720), miaA (LFWB_3930).
* 2-Oxoglutarate <=> Succinyl-CoA. 2-Oxoglutarate + CoA + NAD+ <=> Succinyl-CoA + CO2 + NADH + H+ (R08549, EC 1.2.1.105). Catalysed by dihydrolipoyl dehydrogenase: pdhD.
* 3-Phospho-D-glycerate <=> 3-Phospho-D-glyceroyl phosphate. ATP + 3-Phospho-D-glycerate <=> ADP + 3-Phospho-D-glyceroyl phosphate (R01512, EC 2.7.2.3). Catalysed by phosphoglycerate kinase: pgk (LFWB_1720).
* 2-Phospho-D-glycerate <=> Phosphoenolpyruvate. 2-Phospho-D-glycerate <=> Phosphoenolpyruvate + H2O (R00658, EC 4.2.1.11). Catalysed by enolase 1/2/3: eno (LFWB_6480).
* 2-Phospho-D-glycerate <=> 3-Phospho-D-glycerate (R01518, EC 5.4.2.12). Catalysed by 2,3-bisphosphoglycerate-independent phosphoglycerate mutase: gpmI (LFWB_6490).
* CDP-diacylglycerol <=> Phosphatidylserine. CDP-diacylglycerol + L-Serine <=> CMP + Phosphatidylserine (R01800, EC 2.7.8.8). Catalysed by CDP-diacylglycerol---serine O-phosphatidyltransferase: pssA (LFWB_5310).
* Phosphatidylserine <=> Phosphatidylethanolamine. Phosphatidylserine <=> Phosphatidylethanolamine + CO2 (R02055, EC 4.1.1.65). Catalysed by phosphatidylserine decarboxylase: psd (LFWB_5320).
* Phosphatidate <=> CDP-diacylglycerol. CTP + Phosphatidate <=> Diphosphate + CDP-diacylglycerol (R01799, EC 2.7.7.41). Catalysed by phosphatidate cytidylyltransferase: cdsA (LFWB_5710).
* Phosphatidate <=> 1-Acyl-sn-glycerol 3-phosphate. Phosphatidate + CoA <=> 1-Acyl-sn-glycerol 3-phosphate + Acyl-CoA (R02241, EC 2.3.1.51). Catalysed by 1-acyl-sn-glycerol-3-phosphate acyltransferase: plsC (LFWB_6240).
* sn-Glycerol 3-phosphate <=> Glycerone phosphate. sn-Glycerol 3-phosphate + NAD+ <=> Glycerone phosphate + NADH + H+ (R00842, EC 1.1.1.94). Catalysed by glycerol-3-phosphate dehydrogenase (NAD(P)+): gpsA (LFWB_1780).
* sn-Glycerol 3-phosphate <=> Glycerone phosphate. sn-Glycerol 3-phosphate + NADP+ <=> Glycerone phosphate + NADPH + H+ (R00844, EC 1.1.1.94). Catalysed by glycerol-3-phosphate dehydrogenase (NAD(P)+): gpsA.
* sn-Glycerol 3-phosphate <=> 1-Acyl-sn-glycerol 3-phosphate. Acyl phosphate + sn-Glycerol 3-phosphate <=> 1-Acyl-sn-glycerol 3-phosphate + Orthophosphate (R12241, EC 2.3.1.275). Catalysed by acyl phosphate:glycerol-3-phosphate acyltransferase: plsY (LFWB_1830).
* D-Fructose 6-phosphate <=> D-Fructose 1,6-bisphosphate. ATP + D-Fructose 6-phosphate <=> ADP + D-Fructose 1,6-bisphosphate (R00756, EC 2.7.1.11). Catalysed by 6-phosphofructokinase 1: pfkA (LFWB_1680).
* D-Fructose 1,6-bisphosphate <=> Glycerone phosphate + D-Glyceraldehyde 3-phosphate (R01068, EC 4.1.2.13). Catalysed by fructose-bisphosphate aldolase, class II: fbaA (LFWB_1710).
* D-Glyceraldehyde 3-phosphate <=> Glycerone phosphate (R01015, EC 5.3.1.1). Catalysed by triosephosphate isomerase (TIM): tpiA (LFWB_3460), tpiA (LFWB_4190).
* D-Glyceraldehyde 3-phosphate <=> 3-Phospho-D-glyceroyl phosphate. D-Glyceraldehyde 3-phosphate + Orthophosphate + NAD+ <=> 3-Phospho-D-glyceroyl phosphate + NADH + H+ (R01061, EC 1.2.1.12). Catalysed by glyceraldehyde 3-phosphate dehydrogenase (phosphorylating): gapA (LFWB_1730).
* 2-Oxoadipate <=> Glutaryl-CoA. 2-Oxoadipate + CoA + NAD+ <=> Glutaryl-CoA + CO2 + NADH + H+ (R01933, EC 1.2.1.-). Catalysed by dihydrolipoyl dehydrogenase: pdhD.
* alpha-D-Glucose 6-phosphate <=> beta-D-Glucose 6-phosphate (R02739, EC 5.3.1.9). Catalysed by glucose-6-phosphate isomerase: pgi (LFWB_1700).
* alpha-D-Glucose 6-phosphate <=> beta-D-Fructose 6-phosphate (R02740, EC 5.3.1.9). Catalysed by glucose-6-phosphate isomerase: pgi.
* alpha-D-Glucose 6-phosphate <=> D-Fructose 6-phosphate (R13199, EC 5.3.1.9). Catalysed by glucose-6-phosphate isomerase: pgi.
* D-Glucose 6-phosphate <=> D-Fructose 6-phosphate (R00771, EC 5.3.1.9). Catalysed by glucose-6-phosphate isomerase: pgi.
* AMP <=> ADP. ATP + AMP <=> 2 ADP (R00127, EC 2.7.4.3). Catalysed by adenylate kinase: adk (LFWB_4910).
* Apo-[acyl-carrier protein] <=> Acyl-carrier protein. CoA + Apo-[acyl-carrier protein] <=> Adenosine 3',5'-bisphosphate + Acyl-carrier protein (R01625, EC 2.7.8.7). Catalysed by holo-[acyl-carrier protein] synthase: acpS (LFWB_0850).
* Enzyme N6-(dihydrolipoyl)lysine + NAD+ <=> Enzyme N6-(lipoyl)lysine + NADH + H+ (R07618, EC 1.8.1.4). Catalysed by dihydrolipoyl dehydrogenase: pdhD.

[Other genes on the map]
* plsX (LFWB_2520): phosphate acyltransferase [K03621; EC 2.3.1.274]

This pathway is Biosynthesis of secondary metabolites - Candidatus Phytoplasma luffae.
KEGG pathway pluf01110
Class: Pathway map
